One subsystem of Mycobacterium tuberculosis iNJ661v (igemuoftATG/fba-database), a genome-scale metabolic model of Mycobacterium tuberculosis: 11 reactions and 8 genes.

1. D alanine D alanine ligase reversible, EC 6.3.2.4
   2 D-Alanine + ATP <=> H + ADP + Phosphate + D-Alanyl-D-alanine  (cytosol)
   Genes: ddlA [Rv2981c]

2. alanine racemase, EC 5.1.1.1
   L-Alanine <=> D-Alanine  (cytosol)
   Genes: alr [Rv3423c]

3. L alanine transaminase, EC 2.6.1.2
   2-Oxoglutarate + L-Alanine <=> Pyruvate + L-Glutamate  (cytosol)

4. B alanine pyruvate aminotransferase, EC 2.6.1.18
   Pyruvate + beta-Alanine <=> L-Alanine + Malonate-semialdehyde  (cytosol)

5. argininosuccinate lyase, EC 4.3.2.1
   N-omega-L-Arginino-succinate <=> Fumarate + L-Arginine  (cytosol)
   Genes: argH [Rv1659]

6. L aspartate oxidase, EC 1.5.99
   L-Aspartate + Fumarate => Succinate + H + Iminoaspartate  (cytosol)
   Genes: nadB [Rv1595]

7. argininosuccinate synthase, EC 6.3.4.5
   L-Aspartate + ATP + L-Citrulline => Diphosphate + N-omega-L-Arginino-succinate + H + AMP  (cytosol)
   Genes: argG [Rv1658]

8. L asparaginase, EC 3.5.1.1, 3.5.1.38, 3.5.5.4
   H2O + L-Asparagine => L-Aspartate + Ammonium  (cytosol)
   Genes: ansA [Rv1538c]

9. asparagine synthase glutamine hydrolysing, EC 6.3.5.4
   L-Aspartate + H2O + ATP + L-Glutamine => L-Asparagine + L-Glutamate + H + Diphosphate + AMP  (cytosol)
   Genes: asnB [Rv2201]

10. aspartate 1 decarboxylase, EC 4.1.1.11, 4.1.1.15
   L-Aspartate + H => CO2 + beta-Alanine  (cytosol)
   Genes: panD [Rv3601c]

11. L aspartate oxidase, EC 1.4.3.16, 1.4.3.2
   L-Aspartate + O2 + H2O => Hydrogen-peroxide + Oxaloacetate + Ammonium  (cytosol)
   Genes: nadB [Rv1595]

Genes: ddlA, alr, argH, argG, ansA, asnB, panD, nadB

Subsystem: Alanine and Aspartate Metabolism